adenosine deoxyribonucleotides de novo biosynthesis II in Brevundimonas naejangsanensis
Subsystem of Brevundimonas-naejangsanensis (paromita98/RECONSTRUCTION-OF-GENOME-SCALE-METABOLIC-MODEL), a genome-scale metabolic model of Brevundimonas naejangsanensis. It holds 17 reactions and 1 gene.

reaction | equation | compartment | EC | gene rule | PMID
ATP:2'-deoxy-5-hydroxymethylcytidine-5'-diphosphate phosphotransferase | ATP + 2'-Deoxy-5-hydroxymethylcytidine-5'-diphosphate <=> ADP + 2'-Deoxy-5-hydroxymethylcytidine-5'-triphosphate | cytosol | 2.7.4.6 | NZ_CP032707_1_12503_12087 | -
ATP:UDP phosphotransferase | ATP + UDP <=> ADP + UTP | cytosol | 2.7.4.6 | NZ_CP032707_1_12503_12087 | -
ATP:GDP phosphotransferase | ATP + GDP <=> ADP + GTP | cytosol | 2.7.4.6 | NZ_CP032707_1_12503_12087 | -
ATP:nucleoside-diphosphate phosphotransferase | ATP + NDP <=> ADP + NTP | cytosol | 2.7.4.6 | NZ_CP032707_1_12503_12087 | -
ATP:CDP phosphotransferase | ATP + CDP <=> ADP + CTP | cytosol | 2.7.4.6 | NZ_CP032707_1_12503_12087 | -
ATP:IDP phosphotransferase | ATP + IDP <=> ADP + ITP | cytosol | 2.7.4.6 | NZ_CP032707_1_12503_12087 | -
ATP:dTDP phosphotransferase | ATP + dTDP <=> ADP + TTP | cytosol | 2.7.4.6 | NZ_CP032707_1_12503_12087 | -
ATP:dIDP phosphotransferase | ATP + dIDP <=> ADP + dITP | cytosol | 2.7.4.6 | NZ_CP032707_1_12503_12087 | -
ATP:dADP phosphotransferase | ATP + dADP <=> ADP + dATP | cytosol | 2.7.4.6 | NZ_CP032707_1_12503_12087 | -
ATP:dGDP phosphotransferase | ATP + dGDP <=> ADP + dGTP | cytosol | 2.7.4.6 | NZ_CP032707_1_12503_12087 | -
ATP:dCDP phosphotransferase | ATP + dCDP <=> ADP + dCTP | cytosol | 2.7.4.6 | NZ_CP032707_1_12503_12087 | -
ATP:dUDP phosphotransferase | ATP + dUDP <=> ADP + dUTP | cytosol | 2.7.4.6 | NZ_CP032707_1_12503_12087 | -
2'-Deoxyadenosine 5'-diphosphate:oxidized-thioredoxin 2'-oxidoreductase | ADP + trdrd => H2O + dADP + trdox | cytosol | 1.17.4.1 | - | -
2'-Deoxyribonucleoside diphosphate:oxidized-thioredoxin 2'-oxidoreductase | H2O + trdox + 2'-Deoxyribonucleoside diphosphate <=> trdrd + Ribonucleoside diphosphate | cytosol | 1.17.4.1 | - | -
2'-Deoxyguanosine 5'-diphosphate:oxidized-thioredoxin 2'-oxidoreductase | GDP + trdrd => H2O + dGDP + trdox | cytosol | 1.17.4.1 | - | -
2'-Deoxyuridine 5'-diphosphate:oxidized-thioredoxin 2'-oxidoreductase | UDP + trdrd => H2O + dUDP + trdox | cytosol | 1.17.4.1 | - | -
2'-Deoxycytidine diphosphate:oxidized-thioredoxin 2'-oxidoreductase | CDP + trdrd => H2O + dCDP + trdox | cytosol | 1.17.4.1 | - | -